The Consensus Genome-Scale Metabolic Model of Yeast (hongzhonglu/digital_cell_course): Sulfur metabolism
Organism: Saccharomyces cerevisiae S288C
13 reactions and 12 genes.

- hydrogen cyanide + thiosulfate ⇌ 2 H+ + sulphite + thiocyanate in the mitochondrion. thiosulfate:cyanide sulfurtranserase (EC 2.8.1.1, 2.8.1.-), encoded by TUM1 or RDL1 or RDL2. added after new annotation (PR #142) | MetaNetX ID curated (PR #220) | model.S(606,3687) curated (PR #222)
- H2O + NAD + hypotaurine → H+ + NADH + taurine in the cytoplasm. hypotaurine:NAD+ oxidoreductase (EC 1.8.1.3), no gene assigned. added after the Biolog update (PR #149); rhea:17385;cysteamine S-phosphate_P Source
- FMNH2 + oxygen + 2-hydroxyethane-1-sulfonate → FMN + glycolaldehyde + 2 H+ + H2O + sulphite in the cytoplasm. FMNH2-dependent alkanesulfonate monooxygenase (EC 1.14.14.5), no gene assigned. added after the Biolog update (PR #149); rhea:29715;2-hydroxyethane-1-sulfonate_S Source | model.S(601,3793) curated (PR #222)
- 4 H+ + 3 NADPH + sulphite → 3 H2O + hydrogen sulfide + 3 NADP(+) in the cytoplasm. sulfite reductase (NADPH2) (EC 1.8.1.2), encoded by MET10 and MET5. model.S(601,786) curated (PR #222)
- hydrogen sulfide + 2 oxygen → H+ + sulphate in the cytoplasm. Hydrogen sulfide oxidation, no gene assigned. added after the Biolog update (PR #149); general sulfur metabolism_S Source
- ADP + H+ + sulphate → 5'-adenylyl sulfate + phosphate in the cytoplasm. sulfate adenylyltransferase (ADP) (EC 2.7.7.5, 2.7.7.53), encoded by APA1. PMID 2556364.
- 5'-adenylyl sulfate + ATP → 3'-phospho-5'-adenylyl sulfate + ADP + H+ in the cytoplasm. adenylyl-sulfate kinase (EC 2.7.1.25), encoded by MET14. PMID 1654509.
- 3'-phospho-5'-adenylyl sulfate + TRX1 → adenosine 3',5'-bismonophosphate + H+ + sulphite + TRX1 disulphide in the cytoplasm. phosphoadenylyl-sulfate reductase (thioredoxin) (EC 1.8.4.8), encoded by (TRX2 and MET16) or (TRX1 and MET16). PMID 2203779. model.S(601,680) curated (PR #222)
- adenosine 3',5'-bismonophosphate + H2O → AMP + phosphate in the cytoplasm. 3',5'-bisphosphate nucleotidase (EC 3.1.3.7), encoded by MET22. PMID 7809627.
- TRX1 + 3-mercaptopyruvate ⇌ hydrogen sulfide + pyruvate + TRX1 disulphide in the cytoplasm. 3-mercaptopyruvate sulfurtransferase (EC 2.8.1.2), encoded by TUM1. Sulfur volatiles curation (PR #296)
- H2O + trithionate ⇌ sulphate + thiosulfate in the cytoplasm. trithionate thiosulfohydrolase (EC 3.12.1.1), no gene assigned. Sulfur volatiles curation (PR #296)
- H2O + L-cysteine ⇌ ammonium + pyruvate + hydrogen sulfide in the mitochondrion. L-cysteine hydrogen-sulfide-lyase (deaminating; pyruvate-forming) (EC 4.4.1.28), encoded by IRC7. Sulfur volatiles curation (PR #296)
- 2-oxoglutarate + L-cysteine ⇌ L-glutamate + 3-mercaptopyruvate in the cytoplasm. L-cysteine:2-oxoglutarate aminotransferase (EC 2.6.1.1), no gene assigned. Sulfur volatiles curation (PR #296)